Glycine, serine, alanine, and threonine metabolism in Blautia obeum ATCC 29174
Subsystem of Blautia obeum ATCC 29174 (cgj-tang/MAMBO_MCMC_run), a genome-scale metabolic model of Blautia obeum ATCC 29174. It holds 4 reactions and 7 genes.
The model file names no subsystems; reactions are grouped by the subsystem or pathway that their identifiers have in BiGG, VMH, KEGG or MetaCyc, so a group may be only a fragment of its pathway.

- L-aspartate(1-) + ATP => 4-Phospho-L-aspartate + ADP in the cytosol. aspartate kinase, irreversible, encoded by g.1354.peg.897 or g.1354.peg.2023 or g.1354.peg.344.
- L-homoserine + NAD+ <=> L-Aspartate 4-semialdehyde + H+ + NADH in the cytosol. homoserine dehydrogenase (NADH) (EC 1.1.1.3), encoded by g.1354.peg.1592 or g.1354.peg.2426 or g.1354.peg.1592 or g.1354.peg.2426.
- 3-Phospho-D-glycerate + NAD+ <=> 3-phosphonatooxypyruvate(3-) + H+ + NADH in the cytosol. 3-Phospho-D-glycerateNAD+ 2-oxidoreductase (EC 1.1.1.95), encoded by g.1354.peg.2945.
- L-threonine <=> acetaldehyde + Glycine in the cytosol. Threonine Aldolase (EC 4.1.2.5), encoded by g.1354.peg.802.